One subsystem of Generated from BioCyc Pathway/Genome Database (bernardnguyen/RetSynth), a genome-scale metabolic model of an organism or community that the file does not name: 3 reactions and 4 genes.

1. 4-Hydroxycinnamyl aldehyde:NADP+ oxidoreductase (CoA-cinnamoylating), EC 1.2.1.44
   4-coumaroyl-CoA + NADPH + H+ → 4-coumaraldehyde + CoA + NADP+  (CCO-CYTOSOL)
   Genes: AT1G15950

2. 4-Coumaryl alcohol:NADP+ oxidoreductase, EC 1.1.1.195
   4-coumaraldehyde + NADPH + H+ → 4-coumaryl alcohol + NADP+  (CCO-CYTOSOL)
   Genes: (AT4G34230) or (AT3G19450)

3. Sinapyl alcohol:NADP+ oxidoreductase, EC 1.1.1.195
   sinapaldehyde + NADPH + H+ → sinapyl alcohol + NADP+  (CCO-CYTOSOL)
   Genes: (G-14989) or (AT4G34230)

Subsystem: phenylpropanoid biosynthesis